KBase model GCF_000835165.1: Histidine metabolism
Organism: Corynebacterium marinum DSM 44953
11 reactions and 15 genes.
The model file names no subsystems; reactions are grouped by the subsystem or pathway that their identifiers have in BiGG, VMH, KEGG or MetaCyc, so a group may be only a fragment of its pathway.

1. 5-Amino-2-oxopentanoate:2-oxoglutarate aminotransferase (rxn02320_c0), EC 2.6.1.9
   2-Oxoglutarate + L-histidinol-phosphate <-> L-Glutamate + imidazole acetol-phosphate  (cytosol)
   Genes: B840_RS00880 and B840_RS08025

2. 1-(5-phospho-D-ribosyl)-ATP:diphosphate phospho-alpha-D-ribosyl-transferase (rxn00789_c0), EC 2.4.2.17
   ATP + PRPP -> PPi + H+ + Phosphoribosyl-ATP  (cytosol)
   Genes: B840_RS06255

3. Phosphoribosyl-ATP pyrophosphohydrolase (rxn02834_c0), EC 3.6.1.31
   H2O + Phosphoribosyl-ATP -> PPi + 2 H+ + Phosphoribosyl-AMP  (cytosol)
   Genes: B840_RS06265 and B840_RS07985 and B840_RS06260

4. 1-(5-phospho-D-ribosyl)-AMP 1,6-hydrolase (rxn02835_c0), EC 3.5.4.19
   H2O + Phosphoribosyl-AMP <-> phosphoribosylformiminoaicar-phosphate  (cytosol)
   Genes: B840_RS06265 and B840_RS07985 and B840_RS06260

5. N-(5'-Phospho-D-ribosylformimino)-5-amino-1- (5''-phospho-D-ribosyl)-4-imidazolecarboxamide ketol-isomerase (rxn03175_c0), EC 5.3.1.16
   H+ + phosphoribosylformiminoaicar-phosphate <-> phosphoribulosylformimino-AICAR-phosphate  (cytosol)
   Genes: B840_RS08000

6. Imidazole-glycerol-3-phosphate synthase (rxn03135_c0), EC 2.4.2.-, 4.1.3.-, 4.3.2.10
   L-Glutamine + phosphoribulosylformimino-AICAR-phosphate -> L-Glutamate + 2 H+ + D-erythro-imidazol-glycerol-phosphate + AICAR  (cytosol)
   Genes: B840_RS08005 and B840_RS07990

7. D-erythro-1-(Imidazol-4-yl)glycerol 3-phosphate hydro-lyase (rxn02473_c0), EC 4.2.1.19
   D-erythro-imidazol-glycerol-phosphate -> H2O + imidazole acetol-phosphate  (cytosol)
   Genes: B840_RS08020

8. L-Histidinol-phosphate phosphohydrolase (rxn02160_c0), EC 3.1.3.15
   H2O + L-histidinol-phosphate -> Phosphate + L-Histidinol  (cytosol)
   Genes: B840_RS02910 and B840_RS07995

9. L-Histidinol:NAD+ oxidoreductase (rxn02159_c0), EC 1.1.1.23
   NAD + L-Histidinol <-> NADH + H+ + L-Histidinal  (cytosol)
   Genes: B840_RS08030

10. L-Histidinal:NAD+ oxidoreductase (rxn00863_c0), EC 1.1.1.23
   H2O + NAD + L-Histidinal -> NADH + 2 H+ + L-Histidine  (cytosol)
   Genes: B840_RS08030

11. Imidazole acetaldehyde:NAD+ oxidoreductase (rxn02853_c0), EC 1.2.1.3
   H2O + NAD + Imidazole acetaldehyde -> NADH + 2 H+ + 4-Imidazoleacetate  (cytosol)
   Genes: B840_RS00435 and B840_RS11190